One subsystem of 1736318.0 (lanl/friendlyNets), a genome-scale metabolic model of Pseudorhodoferax sp. Leaf274: 3 reactions and 6 genes.
The model file names no subsystems; reactions are grouped by the subsystem or pathway that their identifiers have in BiGG, VMH, KEGG or MetaCyc, so a group may be only a fragment of its pathway.

- Sedoheptulose 1,7-bisphosphate <=> D-Erythrose4-phosphate + Glycerone-phosphate in the cytosol. Sedoheptulose 1,7-bisphosphate D-glyceraldehyde-3-phosphate-lyase (EC 4.1.2.-, 4.1.2.13), encoded by WP_056897841.1.
- D-fructose-6-phosphate + Glyceraldehyde3-phosphate <=> D-Xylulose5-phosphate + D-Erythrose4-phosphate in the cytosol. D-Fructose 6-phosphate:D-glyceraldehyde-3-phosphate glycolaldehyde transferase (EC 2.2.1.1), encoded by WP_056899967.1 or WP_056898152.1 or WP_056899968.1 or WP_056899969.1.
- D-Ribulose 1,5-bisphosphate + H2O + CO2 <=> 2 H+ + 2 3-Phosphoglycerate in the cytosol. 3-phospho-D-glycerate carboxy-lyase (dimerizing; D-ribulose-1,5-bisphosphate-forming) (EC 4.1.1.39), encoded by WP_056902792.1.

Genes: WP_056897841.1, WP_056902792.1, WP_056899967.1, WP_056898152.1, WP_056899968.1, WP_056899969.1

Subsystem: Carbon fixation in photosynthetic organisms